Path2Models BMID000000141417: Glycolysis / Gluconeogenesis
Organism: Chlorobium chlorochromatii (strain CaD3)
40 reactions and 41 genes.
The model assigns no subsystems; reactions are grouped by the KEGG pathway of their KEGG reaction, so a group may be only a fragment of its pathway. Arrows are two-way because the pipeline did not curate directions.

1. D-fructose-1,6-bisphosphate D-glyceraldehyde-3-phosphate-lyase (glycerone-phosphate-forming) (MNXR2184_i), EC 4.1.2.13
   D-fructofuranose 1,6-bisphosphate(4-) ⇌ D-glyceraldehyde 3-phosphate + glycerone phosphate  (intracellular)
   Genes: Cag_0728 or MetaCyc_GHBW_1656_MONOMER or MetaCyc_GHBW_743_MONOMER

2. D-glyceraldehyde-3-phosphate:NAD+ oxidoreductase (phosphorylating) (MNXR2549_i), EC 1.2.1.12, 1.2.1.13, 1.2.1.59
   H(+) + NADH(2-) + 3-phosphonato-D-glyceroyl phosphate(4-) ⇌ D-glyceraldehyde 3-phosphate + NAD(+) + phosphate  (intracellular)
   Genes: Cag_1420 or MetaCyc_GHBW_1434_MONOMER

3. D-glyceraldehyde-3-phosphate aldose-ketose-isomerase (MNXR5115_i), EC 5.3.1.1
   glycerone phosphate ⇌ D-glyceraldehyde 3-phosphate  (intracellular)
   Genes: Cag_0497 or MetaCyc_GHBW_511_MONOMER

4. D-glyceraldehyde-3-phosphate:NADP+ oxidoreductase (phosphorylating) (MNXR2550_i), EC 1.2.1.13, 1.2.1.59
   H(+) + 3-phosphonato-D-glyceroyl phosphate(4-) + NADPH ⇌ NADP(+) + D-glyceraldehyde 3-phosphate + phosphate  (intracellular)
   Genes: Cag_1420

5. Acetaldehyde:NADP+ oxidoreductase (MNXR658_i), EC 1.2.1.3, 1.2.1.4, 1.2.1.5
   H2O + NADP(+) + acetaldehyde ⇌ 2 H(+) + acetate + NADPH  (intracellular)
   Genes: Cag_1754

6. Acetate:CoA ligase (AMP-forming) (MNXR453_i), EC 6.2.1.1
   diphosphate(3-) + AMP + acetyl-CoA(4-) ⇌ CoA + acetate + ATP  (intracellular)
   Genes: Cag_1685 or MetaCyc_GHBW_1134_MONOMER or MetaCyc_GHBW_1701_MONOMER

7. Acetaldehyde:NAD+ oxidoreductase (MNXR657_i), EC 1.17.1.4, 1.2.1.18, 1.2.1.19, 1.2.1.21, 1.2.1.22, 1.2.1.24, 1.2.1.28, 1.2.1.3, 1.2.1.31, 1.2.1.32, 1.2.1.36, 1.2.1.39, 1.2.1.41, 1.2.1.46, 1.2.1.47, 1.2.1.48, 1.2.1.5, 1.2.1.69, 1.2.1.8, 1.5.1.12
   H2O + acetaldehyde + NAD(+) ⇌ 2 H(+) + NADH(2-) + acetate  (intracellular)
   Genes: Cag_1754

8. Acetate:CoA ligase (ADP-forming) (MNXR9724_i), EC 6.2.1.13
   CoA + acetate + ATP ⇌ acetyl-CoA(4-) + ADP + phosphate  (intracellular)
   Genes: Cag_1685

9. pyruvate:ferredoxin 2-oxidoreductase (CoA-acetylating) (MNXR56605_i), EC 1.2.7.-, 1.2.7.1
   H(+) + CO(2) + reduced ferredoxin + acetyl-CoA(4-) ⇌ CoA + oxidized ferredoxin + pyruvate  (intracellular)
   Genes: Cag_1730 or Cag_1276

10. pyruvate:thiamin diphosphate acetaldehydetransferase (decarboxylating) (MNXR59103_i), EC 1.2.4.1, 2.2.1.6, 4.1.1.1
   H(+) + H(+) + pyruvate + Thiamine diphosphate ⇌ CO(2) + 2-Hydroxyethyl-ThPP  (intracellular)
   Genes: Cag_1903 or Cag_1905 or Cag_1276

11. R03270 (MNXR59470_i), EC 1.2.4.1
   H(+) + [Dihydrolipoyllysine-residue acetyltransferase] S-acetyldihydrolipoyllysine + Thiamine diphosphate ⇌ 2-Hydroxyethyl-ThPP + Enzyme N6-(lipoyl)lysine  (intracellular)
   Genes: Cag_1276

12. enzyme N6-(dihydrolipoyl)lysine:NAD+ oxidoreductase (MNXR60456_i), EC 1.8.1.4
   H(+) + NADH(2-) + Enzyme N6-(lipoyl)lysine ⇌ dihydrolipoylprotein + NAD(+)  (intracellular)
   Genes: Cag_1276 or Cag_0365 or Cag_0366

13. acetyl-CoA:enzyme N6-(dihydrolipoyl)lysine S-acetyltransferase (MNXR15075_i), EC 2.3.1.12
   dihydrolipoylprotein + acetyl-CoA(4-) ⇌ CoA + [Dihydrolipoyllysine-residue acetyltransferase] S-acetyldihydrolipoyllysine  (intracellular)
   Genes: Cag_1276

14. ethanol:NAD+ oxidoreductase (MNXR648_i), EC 1.1.1.1, 1.1.1.6, 1.1.1.71, 1.1.1.78
   H(+) + NADH(2-) + acetaldehyde ⇌ ethanol + NAD(+)  (intracellular)
   Genes: Cag_0888 or Cag_1128 or Cag_1710

15. Ethanol:NADP+ oxidoreductase (MNXR649_i), EC 1.1.1.1, 1.1.1.184, 1.1.1.191, 1.1.1.2, 1.1.1.21, 1.1.1.215, 1.1.1.263, 1.1.1.265, 1.1.1.283, 1.1.1.71, 1.1.1.72, 1.1.1.79, 1.1.1.91
   H(+) + NADPH + acetaldehyde ⇌ ethanol + NADP(+)  (intracellular)
   Genes: Cag_0888 or Cag_1128 or Cag_1710

16. ethanol:cytochrome c oxidoreductase (MNXR59803_i), EC 1.1.2.8
   2 H(+) + 2 ferrocytochrome c + acetaldehyde ⇌ 2 ferricytochrome c + ethanol  (intracellular)
   Genes: Cag_0888 or Cag_1128 or Cag_1710

17. ethanol:cytochrome c oxidoreductase (MNXR61040_i), EC 1.1.2.7
   2 H(+) + 2 a reduced cytochrome cL + acetaldehyde ⇌ ethanol + 2 Cytochrome cL  (intracellular)
   Genes: Cag_0888 or Cag_1128 or Cag_1710

18. (S)-Lactate:NAD+ oxidoreductase (MNXR3215_i), EC 1.1.1.27
   H(+) + NADH(2-) + pyruvate ⇌ (S)-lactate + NAD(+)  (intracellular)
   Genes: MetaCyc_GHBW_872_MONOMER

19. GTP:oxaloacetate carboxy-lyase (adding GTP;phosphoenolpyruvate-forming) (MNXR55831_i), EC 4.1.1.32
   H(+) + oxaloacetate + GTP ⇌ CO(2) + GDP(2-) + phosphoenolpyruvate  (intracellular)
   Genes: Cag_2012 or MetaCyc_GHBW_2025_MONOMER

20. ITP:oxaloacetate carboxy-lyase (adding ITP; phosphoenolpyruvate-forming) (MNXR57656_i), EC 4.1.1.32, 4.1.1.49
   H(+) + CO(2) + phosphoenolpyruvate + IDP ⇌ ITP(3-) + oxaloacetate  (intracellular)
   Genes: Cag_2012

21. ATP:oxaloacetate carboxy-lyase (transphosphorylating;phosphoenolpyruvate-forming) (MNXR4383_i), EC 4.1.1.49
   CO(2) + ADP + phosphoenolpyruvate ⇌ ATP + oxaloacetate  (intracellular)
   Genes: Cag_2012

22. 2-phospho-D-glycerate hydro-lyase (phosphoenolpyruvate-forming) (MNXR1898_i), EC 4.2.1.11
   H2O + phosphoenolpyruvate ⇌ 2-phospho-D-glycerate  (intracellular)
   Genes: Cag_0347 or MetaCyc_GHBW_351_MONOMER

23. 2-Phospho-D-glycerate 2,3-phosphomutase (MNXR4195_i), EC 5.4.2.1, 5.4.2.4
   3-phospho-D-glycerate ⇌ 2-phospho-D-glycerate  (intracellular)
   Genes: Cag_0187 or MetaCyc_GHBW_195_MONOMER

24. ATP:pyruvate 2-O-phosphotransferase (MNXR4545_i), EC 2.7.1.40
   pyruvate + ATP ⇌ H(+) + ADP + phosphoenolpyruvate  (intracellular)
   Genes: Cag_0204

25. ATP:D-fructose-6-phosphate 1-phosphotransferase (MNXR39694_i), EC 2.7.1.11
   H(+) + D-fructofuranose 1,6-bisphosphate(4-) + ADP ⇌ ATP + beta-D-fructofuranose 6-phosphate(2-)  (intracellular)
   Genes: Cag_0879 or Cag_1780 or Cag_0602 or MetaCyc_GHBW_889_MONOMER or MetaCyc_GHBW_1795_MONOMER

26. D-Fructose-1,6-bisphosphate 1-phosphohydrolase (MNXR39683_i), EC 3.1.3.11
   H2O + D-fructofuranose 1,6-bisphosphate(4-) ⇌ beta-D-fructofuranose 6-phosphate(2-) + phosphate  (intracellular)
   Genes: Cag_0602 or Cag_0879 or Cag_1780 or MetaCyc_GHBW_617_MONOMER

27. alpha-D-Glucose 6-phosphate ketol-isomerase (MNXR35757_i), EC 5.3.1.9
   beta-D-fructofuranose 6-phosphate(2-) ⇌ alpha-D-glucose 6-phosphate(2-)  (intracellular)
   Genes: Cag_0612 or MetaCyc_GHBW_627_MONOMER

28. alpha-D-Glucose 6-phosphate ketol-isomerase (MNXR6501_i), EC 5.1.3.15, 5.3.1.9
   alpha-D-glucose 6-phosphate(2-) ⇌ beta-D-glucose 6-phosphate(2-)  (intracellular)
   Genes: Cag_0612

29. D-glucose-6-phosphate aldose-ketose-isomerase (MNXR31472_i), EC 5.3.1.9
   beta-D-fructofuranose 6-phosphate(2-) ⇌ beta-D-glucose 6-phosphate(2-)  (intracellular)
   Genes: Cag_0612 or MetaCyc_GHBW_627_MONOMER

30. ATP:beta-D-glucose 6-phosphotransferase (MNXR5673_i), EC 2.7.1.1, 2.7.1.2
   H(+) + beta-D-glucose 6-phosphate(2-) + ADP ⇌ beta-D-glucose + ATP  (intracellular)
   Genes: Cag_0199 or MetaCyc_GHBW_207_MONOMER

31. Polyphosphate:D-glucose 6-phosphotransferase (MNXR14975_i), EC 2.7.1.63
   beta-D-glucose + an oligophosphate ⇌ an oligophosphate + beta-D-glucose 6-phosphate(2-)  (intracellular)
   Genes: Cag_0199

32. Polyphosphate:D-glucose 6-phosphotransferase (MNXR14977_i), EC 2.7.1.63
   an oligophosphate + alpha-D-glucose ⇌ an oligophosphate + alpha-D-glucose 6-phosphate(2-)  (intracellular)
   Genes: Cag_0199

33. ATP:alpha-D-glucose 6-phosphotransferase (MNXR14890_i), EC 2.7.1.1, 2.7.1.2
   H(+) + alpha-D-glucose 6-phosphate(2-) + ADP ⇌ ATP + alpha-D-glucose  (intracellular)
   Genes: Cag_0199

34. alpha-D-Glucose 6-phosphate phosphohydrolase (MNXR14892_i), EC 3.1.3.9
   H2O + alpha-D-glucose 6-phosphate(2-) ⇌ phosphate + alpha-D-glucose  (intracellular)
   Genes: Cag_0199

35. ADP:D-glucose 6-phosphotransferase (MNXR18584_i), EC 2.7.1.147
   H(+) + AMP + alpha-D-glucose 6-phosphate(2-) ⇌ ADP + alpha-D-glucose  (intracellular)
   Genes: Cag_0199

36. D-glucose 1-epimerase (MNXR6549_i), EC 5.1.3.3
   beta-D-glucose ⇌ alpha-D-glucose  (intracellular)

37. alpha-D-Glucose 1-phosphate 1,6-phosphomutase (MNXR34277_i), EC 5.4.2.10, 5.4.2.2, 5.4.2.5, 5.4.2.6, 5.4.2.8
   alpha-D-glucose 6-phosphate(2-) ⇌ alpha-D-glucose 1-phosphate(2-)  (intracellular)
   Genes: MetaCyc_GHBW_485_MONOMER

38. ADP:D-glucose 6-phosphotransferase (MNXR18585_i), EC 2.7.1.147
   H(+) + AMP + beta-D-glucose 6-phosphate(2-) ⇌ beta-D-glucose + ADP  (intracellular)
   Genes: Cag_0199

39. ADP:D-fructose-6-phosphate 1-phosphotransferase (MNXR39702_i), EC 2.7.1.146
   H(+) + AMP + D-fructofuranose 1,6-bisphosphate(4-) ⇌ ADP + beta-D-fructofuranose 6-phosphate(2-)  (intracellular)
   Genes: Cag_0602 or Cag_0879 or Cag_1780

40. ATP:3-phospho-D-glycerate 1-phosphotransferase (MNXR4189_i), EC 2.7.2.3
   3-phosphonato-D-glyceroyl phosphate(4-) + ADP ⇌ 3-phospho-D-glycerate + ATP  (intracellular)
   Genes: Cag_0044 or MetaCyc_GHBW_45_MONOMER

Genes: Cag_0728, MetaCyc_GHBW_1656_MONOMER, MetaCyc_GHBW_743_MONOMER, Cag_1754, Cag_0888, Cag_1128, Cag_1710, Cag_0347, MetaCyc_GHBW_351_MONOMER, Cag_0187, MetaCyc_GHBW_195_MONOMER, Cag_1420, MetaCyc_GHBW_1434_MONOMER, Cag_0497, MetaCyc_GHBW_511_MONOMER, Cag_0879, Cag_1780, Cag_0602, MetaCyc_GHBW_889_MONOMER, MetaCyc_GHBW_1795_MONOMER, MetaCyc_GHBW_617_MONOMER, Cag_0612, MetaCyc_GHBW_627_MONOMER, Cag_0199, MetaCyc_GHBW_207_MONOMER, Cag_1276, Cag_0365, Cag_0366, Cag_0044, MetaCyc_GHBW_45_MONOMER, Cag_2012, MetaCyc_GHBW_2025_MONOMER, Cag_1685, MetaCyc_GHBW_1134_MONOMER, MetaCyc_GHBW_1701_MONOMER, Cag_1903, Cag_1905, Cag_1730, Cag_0204, MetaCyc_GHBW_485_MONOMER, MetaCyc_GHBW_872_MONOMER